flattened_model_test (manuelgloeckler/ncmw): genome-scale metabolic model of an organism or community that the file does not name
File flattened_model_test.xml in the GitHub repository manuelgloeckler/ncmw.

The model has 1539 reactions, 1647 metabolites and 936 genes. Metabolites by compartment: cytosol 1207, extraorganism 195, b 142, exchanges 103.

Subsystems (reactions, genes):
- Nucleotide: 143, 112
- Exchange and demand reactions: 127, 0
- Fatty Acids: 126, 15
- Glycerophospholipid Metabolism: 90, 15
- CELL WALL: 71, 75
- Exchange: 48, 2
- Maltose and Maltopentaose and Maltotetraose and Maltotriose: 41, 25
- tRNA: 40, 41
- Glycolysis: 38, 50
- Arginine and Proline: 38, 35
- Amino Acids Transporter: 34, 49
- Valine, Leucine, and Isoleucine: 30, 21
- Membrane Lipid Metabolism: 30, 7
- Glycine and Serine and Threonine: 29, 28
- Tyrosine, Tryptophan, and Phenylalanine: 29, 28
- Transporter: 26, 10
- Cysteine and Methionine: 24, 27
- Folate: 24, 19
- PPP: 22, 20
- FILL: 22, 0
- Pyruvate: 20, 22
- Porphyrin and chlorophyll metabolism: 20, 22
- TCA cycle I (prokaryotic): 19, 16
- Alanine and Aspartate and Glutamate: 19, 20
- NAD: 18, 41
- Histidine: 16, 17
- COA: 16, 17
- Thiamine Metabolism: 16, 19
- Lysine: 14, 15
- Vitamine B6 Metabolism: 13, 8
- aerobactin: 13, 10
- Polyketide sugar unit biosynthesis: 12, 14
- Maltose and Maltopentaose and Maltotetraose and Maltotriose/Exchange: 12, 0
- coprogen: 12, 10
- TIGRFAM: 12, 10
- Ferrichrome: 10, 10
- ferroxamine: 10, 10
- Biosynthesis of unsaturated fatty acids: 10, 1
- Glucuronate: 9, 11
- D-Galactose: 8, 11
- Propionate: 7, 7
- Fructose and Mantose: 7, 13
- Fe+: 7, 7
- Fe(III)hydoxamate: 7, 10
- Butyrate: 6, 5
- Glyoxylate Metabolism: 6, 8
- Copper: 6, 6
- Transport, Inner Membrane: 6, 3
- N-acetylmuramate: 5, 5
- Melibiose: 5, 10
- Cobalt: 5, 20
- Ubiquinone and other terpenoid-quinone biosynthesis: 5, 2
- Riboflavin Metabolism: 4, 3
- Biosynthesis of siderophore group nonribosomal peptides: 4, 10
- Lactose: 4, 8
- Unassigned: 4, 3
- nickel: 4, 22
- Arabinose: 4, 13
- Biotin Metabolism: 3, 3
- Fructose and Mantose/Exchange: 3, 0
- Salicin: 3, 3
- calcium: 3, 2
- Reactions with no subsystem: 3, 4
- D-xylose: 3, 3
- Biomass: 2, 0
- Biomass1: 2, 0
- Enterochelin: 2, 10
- Trehalose: 2, 2
- Trehalose/Exchange: 2, 0
- Sucrose: 2, 2
- Sucrose/Exchange: 2, 0
- Psicoselysine: 2, 3
- Psicoselysine/Exchange: 2, 0
- Galactitol: 2, 4
- Lactose/Exchange: 2, 0
- Melibiose/Exchange: 2, 0
- Glycerol: 2, 3
- Fe(III)dicitrate: 2, 10
- manganese: 2, 3
- zinc: 2, 4
- Na/Exchange: 2, 0
- Cadmium: 2, 4
- uracil: 2, 4
- uracil/Exchange: 2, 0
- PFAM: 2, 2
- Folate Transporter: 2, 1
- xanthine/Exchange: 2, 0
- potassium: 2, 3
- NAD/Exchange: 2, 0
- Raffinose/Stachyose /Exchange: 2, 0
- Raffinose/Stachyose: 2, 7
- D-Galactose/Echange: 2, 0
- Glutathione: 2, 2
- Fe+/Exchange: 2, 1
- magnesium: 2, 2
- Glucose Exchange: 1, 0
- Glucose Transporter: 1, 0
- Glcucose Transporter: 1, 3
- Allose/Exchange: 1, 0
- Allose: 1, 1
- Dehydro-D-gluconate: 1, 1
- Dehydro-D-gluconate/Exchange: 1, 0
- Galactitol/Exchange: 1, 0
- D-Galactose/Exchange: 1, 0
- Salicin/Exchange: 1, 1
- tungstate: 1, 3
- tungstate/Exchange: 1, 0
- Fe+3/Exchange: 1, 0
- Fe+2/Exchange: 1, 0
- Mercury: 1, 2
- Mercury/Exchange: 1, 0
- manganese/Exchange: 1, 0
- molybdate: 1, 3
- zinc/Exchange: 1, 0
- Copper/Exchange: 1, 0
- Cadmium/Exchange: 1, 0
- Cobalt/Exchange: 1, 0
- Phosphonate/Exchange: 1, 0
- Folate Transporter/Exchane: 1, 0
- xanthine: 1, 1
- potassium/Exchange: 1, 0
- Glucose Transporter/Exchange: 1, 0
- Exchnge: 1, 0
- Orotate: 1, 1
- Inositol phosphate metabolism: 1, 1
- Thiamine Metabolism/Exchange: 1, 0
- 4-Amino-5-hydroxymethyl-2-methylpyrimidine/Exchange: 1, 0
- Arabinose/Exchange: 1, 0
- cellobiose/Exchange: 1, 0
- cellobiose: 1, 1
- D-xylose/Exchange: 1, 0
- Glutathione/Exchange: 1, 0
- Transport, Outer Membrane Porin: 1, 1
- Alternate Carbon Metabolism: 1, 1
- Glycerol/Exchange: 1, 0
- Cyanate: 1, 1
- Cyanate/Exchange: 1, 0
- Potassium: 1, 2
- Potassium/Exchange: 1, 0
- magnesium/Exchange: 1, 0
- nickel/Exchange: 1, 0
- calcium/Exchange: 1, 0
- Phosphonate: 1, 1
- Urea: 1, 1
- Urea/Exchange: 1, 0
- Adenosine: 1, 1
- Adenosine/exchange: 1, 0

Biomass reaction iFap484_fbc2__R_Biomass: 40 ATP_C10H16N5O13P3 [cytosol] + 40 H2O_H2O [cytosol] + 0.011843 Ammonium_H3N [cytosol] + 0.1537 L-Methionine_C5H11NO2S [cytosol] + 0.4232 L-Valine_C5H11NO2 [cytosol] + 0.2905 L-Isoleucine_C6H13NO2 [cytosol] + 0.404 L-Leucine_C6H13NO2 [cytosol] + 0.2537 L-Threonine_C4H9NO3 [cytosol] + 0.2211 L-Proline_C5H9NO2 [cytosol] + 0.5137 L-Alanine_C3H7NO2 [cytosol] + 0.2158 L-Serine_C3H7NO3 [cytosol] + 0.2411 L-Asparagine_C4H8N2O3 [cytosol] + 0.09158 L-Cysteine_C3H7NO2S [cytosol] + 0.6126 Glycine_C2H5NO2 [cytosol] + 0.001831 NAD+_C21H27N7O14P2 [cytosol] + 0.000447 NADP+_C21H28N7O17P3 [cytosol] + 0.2411 L-Aspartate_C4H7NO4 [cytosol] + 0.2632 L-Glutamate_C5H9NO4 [cytosol] + 0.2632 L-Glutamine_C5H10N2O3 [cytosol] + 0.2958 L-Arginine_C6H14N4O2 [cytosol] + 0.3432 L-Lysine_C6H14N2O2 [cytosol] + 0.1759 L-Phenylalanine_C9H11NO2 [cytosol] + 0.1379 L-Tyrosine_C9H11NO3 [cytosol] + 0.000223 10-Formyltetrahydrofolate_C20H23N7O7 [cytosol] + 0.1441 UTP_C9H15N2O15P3 [cytosol] + 0.1335 CTP_C9H16N3O14P3 [cytosol] + 0.02702 dCTP_C9H16N3O13P3 [cytosol] + 0.000223 5,10-Methylenetetrahydrofolate_C20H23N7O6 [cytosol] + 0.2151 GTP_C10H16N5O14P3 [cytosol] + 0.02702 dGTP_C10H16N5O13P3 [cytosol] + 0.02617 dATP_C10H16N5O12P3 [cytosol] + 0.124 Crosslinked peptideglycan_C203H318N28O87P2 [cytosol] + 0.02617 dTTP_C10H17N2O14P3 [cytosol] + 0.09474 L-Histidine_C6H9N3O2 [cytosol] + 0.05684 L-Tryptophan_C11H12N2O2 [cytosol] + 0.1294 capsular polysaccharide linkage unit, LPL specific_C30H59O32P1 [cytosol] => Biomass [b] + 40 ADP_C10H15N5O10P2 [cytosol] + 40 H+ [cytosol] + 40 Phosphate_H3O4P [cytosol] + 0.7739 Diphosphate_H4O7P2 [cytosol]

Biomass reaction iBif452_fbc2__R_Biomass: 45 ATP_C10H16N5O13P3 [cytosol] + 45 H2O_H2O [cytosol] + 0.011843 Ammonium_H3N [cytosol] + 0.1537 L-Methionine_C5H11NO2S [cytosol] + 0.4232 L-Valine_C5H11NO2 [cytosol] + 0.2905 L-Isoleucine_C6H13NO2 [cytosol] + 0.404 L-Leucine_C6H13NO2 [cytosol] + 0.3432 L-Lysine_C6H14N2O2 [cytosol] + 0.2958 L-Arginine_C6H14N4O2 [cytosol] + 0.2537 L-Threonine_C4H9NO3 [cytosol] + 0.2211 L-Proline_C5H9NO2 [cytosol] + 0.2158 L-Serine_C3H7NO3 [cytosol] + 0.2411 L-Asparagine_C4H8N2O3 [cytosol] + 0.001831 NAD+_C21H27N7O14P2 [cytosol] + 0.000447 NADP+_C21H28N7O17P3 [cytosol] + 0.5137 L-Alanine_C3H7NO2 [cytosol] + 0.2632 L-Glutamate_C5H9NO4 [cytosol] + 0.2411 L-Aspartate_C4H7NO4 [cytosol] + 0.2632 L-Glutamine_C5H10N2O3 [cytosol] + 0.000223 5,10-Methylenetetrahydrofolate_C20H23N7O6 [cytosol] + 0.6126 Glycine_C2H5NO2 [cytosol] + 0.05684 L-Tryptophan_C11H12N2O2 [cytosol] + 0.09474 L-Histidine_C6H9N3O2 [cytosol] + 0.1759 L-Phenylalanine_C9H11NO2 [cytosol] + 0.1379 L-Tyrosine_C9H11NO3 [cytosol] + 0.09158 L-Cysteine_C3H7NO2S [cytosol] + 0.000223 10-Formyltetrahydrofolate_C20H23N7O7 [cytosol] + 0.1441 UTP_C9H15N2O15P3 [cytosol] + 0.1335 CTP_C9H16N3O14P3 [cytosol] + 0.02702 dCTP_C9H16N3O13P3 [cytosol] + 0.2151 GTP_C10H16N5O14P3 [cytosol] + 0.02702 dGTP_C10H16N5O13P3 [cytosol] + 0.02617 dATP_C10H16N5O12P3 [cytosol] + 0.124 Crosslinked peptideglycan_C203H318N28O87P2 [cytosol] + 0.02617 dTTP_C10H17N2O14P3 [cytosol] + 0.1294 capsular polysaccharide linkage unit, LPL specific_C30H59O32P1 [cytosol] => Biomass [b] + 45 ADP_C10H15N5O10P2 [cytosol] + 45 H+ [cytosol] + 45 Phosphate_H3O4P [cytosol] + 0.7739 Diphosphate_H4O7P2 [cytosol]